# Biosynthesis of secondary metabolites - Argopecten irradians (bay scallop) (part 2 of 2)
KEGG pathway airr01110
Organism: Argopecten irradians (bay scallop) (Eukaryotes > Animals > other Protostomes > Mollusks)
Projected from a reference pathway through KEGG orthologs, so not all of it need apply to this organism.

Further reactions:
  Phosphatidylcholine <=> Phosphatidate. Phosphatidylcholine + H2O <=> Phosphatidate + Choline (R01310, EC 3.1.4.4). Catalysed by phospholipase D1/2: 138330549.
  Phosphatidate <=> 1-Acyl-sn-glycerol 3-phosphate. Phosphatidate + CoA <=> 1-Acyl-sn-glycerol 3-phosphate + Acyl-CoA (R02241, EC 2.3.1.51). Catalysed by lysophosphatidate acyltransferase: 138321763, 138321764; lysocardiolipin and lysophospholipid acyltransferase: 138319316; lysophospholipid acyltransferase 1/2: 138308886, 138309099, 138312988, 138318018; lysophosphatidic acid acyltransferase / lysophosphatidylinositol acyltransferase: 138305358; lysophosphatidiate acyltransferase: 138325350.
  1,2-Diacyl-sn-glycerol <=> Phosphatidate. ATP + 1,2-Diacyl-sn-glycerol <=> ADP + Phosphatidate (R02240, EC 2.7.1.107). Catalysed by diacylglycerol kinase (ATP): 138307956, 138308559, 138320702, 138323075, 138328513.
  Links Triacylglycerol and 1,2-Diacyl-sn-glycerol. Triacylglycerol + CoA <=> 1,2-Diacyl-sn-glycerol + Acyl-CoA (R02251, EC 2.3.1.20). Catalysed by diacylglycerol O-acyltransferase 1: 138315263.
  Phosphatidylcholine <=> (9Z,12Z,15Z)-Octadecatrienoic acid. Phosphatidylcholine + H2O <=> 1-Acyl-sn-glycero-3-phosphocholine + (9Z,12Z,15Z)-Octadecatrienoic acid (R07859, EC 3.1.1.4). Catalysed by secretory phospholipase A2: 138307294, 138307463, 138307847, 138313840, 138315352, 138322789, 138322851, 138331889; cytosolic phospholipase A2: 138308053, 138308255, 138321432; calcium-independent phospholipase A2: 138324283; HRAS-like suppressor 3: 138320677, 138321328, 138321384, 138321887, 138321888, 138321890, 138322237, 138333795.
  Phosphatidylcholine <=> (9Z,12Z,15Z)-Octadecatrienoic acid. Phosphatidylcholine + H2O <=> 2-Acyl-sn-glycero-3-phosphocholine + (9Z,12Z,15Z)-Octadecatrienoic acid (R07860, EC 3.1.1.32). Catalysed by HRAS-like suppressor 3: 138320677, 138321328, 138321384, 138321887, 138321888, 138321890, 138322237, 138333795.
  Phosphatidylethanolamine <=> 1,2-Diacyl-sn-glycerol. Phosphatidylethanolamine + H2O <=> 1,2-Diacyl-sn-glycerol + Ethanolamine phosphate (R02052, EC 3.1.4.62). Catalysed by ceramide phosphoethanolamine synthase / phosphatidylethanolamine phospholipase C: 138323975.
  Phosphatidylethanolamine <=> Phosphatidyl-N-methylethanolamine. S-Adenosyl-L-methionine + Phosphatidylethanolamine <=> S-Adenosyl-L-homocysteine + Phosphatidyl-N-methylethanolamine (R02056, EC 2.1.1.17). Catalysed by phosphatidylethanolamine/phosphatidyl-N-methylethanolamine N-methyltransferase: 138305938, 138313653.
  Phosphatidyl-N-methylethanolamine <=> Phosphatidyl-N-dimethylethanolamine. S-Adenosyl-L-methionine + Phosphatidyl-N-methylethanolamine <=> S-Adenosyl-L-homocysteine + Phosphatidyl-N-dimethylethanolamine (R03424, EC 2.1.1.71). Catalysed by phosphatidylethanolamine/phosphatidyl-N-methylethanolamine N-methyltransferase: 138305938, 138313653.
  Phosphatidyl-N-dimethylethanolamine <=> Phosphatidylcholine. S-Adenosyl-L-methionine + Phosphatidyl-N-dimethylethanolamine <=> S-Adenosyl-L-homocysteine + Phosphatidylcholine (R01320, EC 2.1.1.71). Catalysed by phosphatidylethanolamine/phosphatidyl-N-methylethanolamine N-methyltransferase: 138305938, 138313653.
  Phosphatidylethanolamine <=> 1,2-Diacyl-sn-glycerol. CDP-ethanolamine + 1,2-Diacyl-sn-glycerol <=> CMP + Phosphatidylethanolamine (R02057, EC 2.7.8.1). Catalysed by ethanolaminephosphotransferase: 138324995; choline/ethanolamine phosphotransferase: 138330176.
  Phosphatidylserine <=> Phosphatidylethanolamine. Phosphatidylethanolamine + L-Serine <=> Phosphatidylserine + Ethanolamine (R07376, EC 2.7.8.29). Catalysed by phosphatidylserine synthase 2: 138330205, 138334845.
  ADP <=> ATP. ATP + NDP <=> ADP + Nucleoside triphosphate (R00331, EC 2.7.4.6). Catalysed by nucleoside-diphosphate kinase: 138307964, 138318902, 138327882; adenylate/nucleoside-diphosphate kinase: 138336070.
  L-Ornithine <=> L-Glutamate 5-semialdehyde. L-Ornithine + 2-Oxoglutarate <=> L-Glutamate 5-semialdehyde + L-Glutamate (R00667, EC 2.6.1.13). Catalysed by ornithine--oxo-acid transaminase: 138335402.
  L-Glutamate 5-semialdehyde <=> L-Glutamyl 5-phosphate. L-Glutamate 5-semialdehyde + Orthophosphate + NADP+ <=> L-Glutamyl 5-phosphate + NADPH + H+ (R03313, EC 1.2.1.41). Catalysed by delta-1-pyrroline-5-carboxylate synthetase: 138334947.
  L-Ornithine <=> Putrescine. L-Ornithine <=> Putrescine + CO2 (R00670, EC 4.1.1.17). Catalysed by ornithine decarboxylase: 138320971, 138322129, 138322177, 138322430, 138325303.
  N-Methylputrescine <=> 1-Methylpyrrolinium. N-Methylputrescine + Oxygen + H+ <=> 1-Methylpyrrolinium + Hydrogen peroxide + Ammonia (R04027, EC 1.4.3.21). Catalysed by primary-amine oxidase: 138324362.
  S-Adenosylmethioninamine + Putrescine <=> Spermidine. S-Adenosylmethioninamine + Putrescine <=> 5'-Methylthioadenosine + Spermidine (R01920, EC 2.5.1.16). Catalysed by spermidine synthase: 138315035, 138331587.
  sn-Glycerol 3-phosphate <=> Glycerone phosphate. sn-Glycerol 3-phosphate + NAD+ <=> Glycerone phosphate + NADH + H+ (R00842, EC 1.1.1.8). Catalysed by glycerol-3-phosphate dehydrogenase (NAD+): 138320622, 138322103.
  sn-Glycerol 3-phosphate <=> Glycerone phosphate. sn-Glycerol 3-phosphate + FAD <=> Glycerone phosphate + FADH2 (R00848, EC 1.1.5.3). Catalysed by glycerol-3-phosphate dehydrogenase: 138310414.
  sn-Glycerol 3-phosphate <=> 1-Acyl-sn-glycerol 3-phosphate. sn-Glycerol 3-phosphate + Acyl-CoA <=> 1-Acyl-sn-glycerol 3-phosphate + CoA (R00851, EC 2.3.1.15). Catalysed by glycerol-3-phosphate O-acyltransferase 1/2: 138334880; glycerol-3-phosphate O-acyltransferase 3/4: 138335422.
  D-Ribulose 5-phosphate <=> D-Xylulose 5-phosphate (R01529, EC 5.1.3.1). Catalysed by ribulose-phosphate 3-epimerase: 138321079.
  4-Hydroxy-3-polyprenylbenzoate <=> 3,4-Dihydroxy-5-polyprenylbenzoate. 4-Hydroxy-3-polyprenylbenzoate + 2 Reduced [2Fe-2S] ferredoxin + Oxygen + 2 H+ <=> 3,4-Dihydroxy-5-polyprenylbenzoate + 2 Oxidized [2Fe-2S] ferredoxin + H2O (R08770, EC 1.14.15.45). Catalysed by 4-hydroxy-3-polyprenylbenzoate 5-hydroxylase / 2-methoxy-6-polyprenylphenol 4-hydroxylase: 138319352.
  3,4-Dihydroxy-5-polyprenylbenzoate <=> 3-Methoxy-4-hydroxy-5-polyprenylbenzoate. 3,4-Dihydroxy-5-polyprenylbenzoate + S-Adenosyl-L-methionine <=> 3-Methoxy-4-hydroxy-5-polyprenylbenzoate + S-Adenosyl-L-homocysteine (R08771, EC 2.1.1.114). Catalysed by polyprenyldihydroxybenzoate methyltransferase / 3-demethylubiquinol 3-O-methyltransferase: 138323601.
  3-Methoxy-4-hydroxy-5-polyprenylbenzoate <=> 2-Polyprenyl-6-methoxyphenol. 3-Methoxy-4-hydroxy-5-polyprenylbenzoate <=> 2-Polyprenyl-6-methoxyphenol + CO2 (R08772, EC 4.1.1.130). Catalysed by 4-hydroxy-3-methoxy-5-polyprenylbenzoate decarboxylase: 138320374.
  2-Polyprenyl-6-methoxyphenol <=> 2-Polyprenyl-6-methoxy-1,4-benzoquinone. 2-Polyprenyl-6-methoxyphenol + Oxygen <=> 2-Polyprenyl-6-methoxy-1,4-benzoquinone + H2O (R08773, EC 1.14.13.-). Catalysed by 4-hydroxy-3-polyprenylbenzoate 5-hydroxylase / 2-methoxy-6-polyprenylphenol 4-hydroxylase: 138319352.
  2-Polyprenyl-6-methoxy-1,4-benzoquinone <=> 2-Polyprenyl-3-methyl-6-methoxy-1,4-benzoquinone. 2-Polyprenyl-6-methoxy-1,4-benzoquinone + S-Adenosyl-L-methionine <=> 2-Polyprenyl-3-methyl-6-methoxy-1,4-benzoquinone + S-Adenosyl-L-homocysteine (R08774). Catalysed by 2-methoxy-6-polyprenyl-1,4-benzoquinol methylase: 138331991.
  2-Polyprenyl-3-methyl-5-hydroxy-6-methoxy-1,4-benzoquinone <=> Ubiquinone. 2-Polyprenyl-3-methyl-5-hydroxy-6-methoxy-1,4-benzoquinone + S-Adenosyl-L-methionine <=> Ubiquinone + S-Adenosyl-L-homocysteine (R08781, EC 2.1.1.64). Catalysed by polyprenyldihydroxybenzoate methyltransferase / 3-demethylubiquinol 3-O-methyltransferase: 138323601.
  2-Polyprenyl-3-methyl-6-methoxy-1,4-benzoquinone <=> 2-Polyprenyl-3-methyl-5-hydroxy-6-methoxy-1,4-benzoquinone. 2-Polyprenyl-3-methyl-6-methoxy-1,4-benzoquinone + NADH + Oxygen <=> 2-Polyprenyl-3-methyl-5-hydroxy-6-methoxy-1,4-benzoquinone + NAD+ + H2O (R13408, EC 1.14.13.253). Catalysed by 3-demethoxyubiquinone 3-hydroxylase (NADH): 138324127.
  D-Fructose 6-phosphate <=> D-Fructose 1,6-bisphosphate. ATP + D-Fructose 6-phosphate <=> ADP + D-Fructose 1,6-bisphosphate (R00756, EC 2.7.1.11). Catalysed by 6-phosphofructokinase 1: 138309291.
  D-Fructose 1,6-bisphosphate <=> Glycerone phosphate + D-Glyceraldehyde 3-phosphate (R01068, EC 4.1.2.13). Catalysed by fructose-bisphosphate aldolase, class I: 138331047, 138331602.
  D-Glyceraldehyde 3-phosphate <=> Glycerone phosphate (R01015, EC 5.3.1.1). Catalysed by triosephosphate isomerase (TIM): 138315800.
  D-Glyceraldehyde 3-phosphate <=> 3-Phospho-D-glyceroyl phosphate. D-Glyceraldehyde 3-phosphate + Orthophosphate + NAD+ <=> 3-Phospho-D-glyceroyl phosphate + NADH + H+ (R01061, EC 1.2.1.12). Catalysed by glyceraldehyde 3-phosphate dehydrogenase (phosphorylating): 138316273.
  D-Glyceraldehyde 3-phosphate + D-Fructose 6-phosphate <=> D-Erythrose 4-phosphate + D-Xylulose 5-phosphate. D-Fructose 6-phosphate + D-Glyceraldehyde 3-phosphate <=> D-Erythrose 4-phosphate + D-Xylulose 5-phosphate (R01067, EC 2.2.1.1). Catalysed by transketolase: 138336151.
  D-Glyceraldehyde 3-phosphate + Sedoheptulose 7-phosphate <=> D-Xylulose 5-phosphate + D-Ribose 5-phosphate. Sedoheptulose 7-phosphate + D-Glyceraldehyde 3-phosphate <=> D-Ribose 5-phosphate + D-Xylulose 5-phosphate (R01641, EC 2.2.1.1). Catalysed by transketolase: 138336151.
  D-Ribose 5-phosphate <=> 5-Phospho-alpha-D-ribose 1-diphosphate. ATP + D-Ribose 5-phosphate <=> AMP + 5-Phospho-alpha-D-ribose 1-diphosphate (R01049, EC 2.7.6.1). Catalysed by ribose-phosphate pyrophosphokinase: 138328539.
  D-Ribose 5-phosphate <=> D-Ribulose 5-phosphate (R01056, EC 5.3.1.6). Catalysed by ribose 5-phosphate isomerase A: 138317742.
  D-Glyceraldehyde 3-phosphate + Sedoheptulose 7-phosphate <=> D-Erythrose 4-phosphate + D-Fructose 6-phosphate. Sedoheptulose 7-phosphate + D-Glyceraldehyde 3-phosphate <=> D-Erythrose 4-phosphate + D-Fructose 6-phosphate (R08575, EC 2.2.1.2). Catalysed by transaldolase: 138331237.
  D-Fructose 6-phosphate <=> D-Fructose 1,6-bisphosphate. D-Fructose 1,6-bisphosphate + H2O <=> D-Fructose 6-phosphate + Orthophosphate (R00762, EC 3.1.3.11). Catalysed by fructose-1,6-bisphosphatase I: 138333312.
  L-2-Aminoadipate <=> 2-Oxoadipate. L-2-Aminoadipate + 2-Oxoglutarate <=> 2-Oxoadipate + L-Glutamate (R01939, EC 2.6.1.39). Catalysed by kynurenine/2-aminoadipate aminotransferase: 138324803, 138324804, 138325298, 138325309.
  2-Oxoadipate <=> Glutaryl-CoA. 2-Oxoadipate + CoA + NAD+ <=> Glutaryl-CoA + CO2 + NADH + H+ (R01933, EC 1.2.1.-). Catalysed by dihydrolipoyl dehydrogenase: 138336859; 2-oxoglutarate dehydrogenase E2 component (dihydrolipoamide succinyltransferase): 138318451; 2-oxoadipate dehydrogenase E1 component: 138318362.
  Glutaryl-CoA <=> Crotonoyl-CoA. Glutaryl-CoA + Electron-transferring flavoprotein <=> Crotonoyl-CoA + Reduced electron-transferring flavoprotein + CO2 (R02488, EC 1.3.8.6). Catalysed by glutaryl-CoA dehydrogenase: 138325800.
  L-2-Aminoadipate 6-semialdehyde <=> N6-(L-1,3-Dicarboxypropyl)-L-lysine. N6-(L-1,3-Dicarboxypropyl)-L-lysine + NAD+ + H2O <=> L-Glutamate + L-2-Aminoadipate 6-semialdehyde + NADH + H+ (R02313, EC 1.5.1.9). Catalysed by alpha-aminoadipic semialdehyde synthase: 138336990.
  N6-(L-1,3-Dicarboxypropyl)-L-lysine <=> L-Lysine. N6-(L-1,3-Dicarboxypropyl)-L-lysine + NADP+ + H2O <=> L-Lysine + 2-Oxoglutarate + NADPH + H+ (R00716, EC 1.5.1.8). Catalysed by alpha-aminoadipic semialdehyde synthase: 138336990.
  L-2-Aminoadipate <=> L-2-Aminoadipate 6-semialdehyde. L-2-Aminoadipate 6-semialdehyde + NAD+ + H2O <=> L-2-Aminoadipate + NADH + H+ (R03102, EC 1.2.1.31). Catalysed by aldehyde dehydrogenase family 7 member A1: 138333733.
  L-2-Aminoadipate <=> L-2-Aminoadipate 6-semialdehyde. L-2-Aminoadipate 6-semialdehyde + NADP+ + H2O <=> L-2-Aminoadipate + NADPH + H+ (R03103, EC 1.2.1.31). Catalysed by aldehyde dehydrogenase family 7 member A1: 138333733.
  Cephalosporin C <=> (7R)-7-(5-Carboxy-5-oxopentanoyl)aminocephalosporinate. Cephalosporin C + H2O + Oxygen <=> (7R)-7-(5-Carboxy-5-oxopentanoyl)aminocephalosporinate + Ammonia + Hydrogen peroxide (R07400, EC 1.4.3.3). Catalysed by D-amino-acid oxidase: 138324789, 138324839.
  S-Adenosyl-L-methionine <=> S-Adenosylmethioninamine. S-Adenosyl-L-methionine + H+ <=> S-Adenosylmethioninamine + CO2 (R00178, EC 4.1.1.50). Catalysed by S-adenosylmethionine decarboxylase: 138307261.
  L-Arginine <=> Urea + L-Ornithine. L-Arginine + H2O <=> L-Ornithine + Urea (R00551, EC 3.5.3.1). Catalysed by arginase: 138319340.
  L-Arginine <=> L-Citrulline. 2 L-Arginine + 4 Oxygen + 3 NADPH + 3 H+ <=> 2 Nitric oxide + 2 L-Citrulline + 3 NADP+ + 4 H2O (R00557, EC 1.14.13.39). Catalysed by nitric-oxide synthase, brain: 138331803.
  Propanoyl-CoA <=> (S)-Methylmalonyl-CoA. ATP + Propanoyl-CoA + HCO3- <=> ADP + Orthophosphate + (S)-Methylmalonyl-CoA (R01859, EC 6.4.1.3). Catalysed by propionyl-CoA carboxylase alpha subunit: 138306844; propionyl-CoA carboxylase beta subunit: 138306873.
  Isocitrate <=> 2-Oxoglutarate. Isocitrate + NAD+ <=> 2-Oxoglutarate + CO2 + NADH + H+ (R00709, EC 1.1.1.41). Catalysed by isocitrate dehydrogenase (NAD+): 138321925, 138333792, 138335911.
  Isocitrate <=> Oxalosuccinate. Isocitrate + NADP+ <=> Oxalosuccinate + NADPH + H+ (R01899, EC 1.1.1.42). Catalysed by isocitrate dehydrogenase: 138309855, 138329409.
  Oxalosuccinate <=> 2-Oxoglutarate. Oxalosuccinate <=> 2-Oxoglutarate + CO2 (R00268, EC 1.1.1.42). Catalysed by isocitrate dehydrogenase: 138309855, 138329409.
  (S)-Malate <=> Fumarate. (S)-Malate <=> Fumarate + H2O (R01082, EC 4.2.1.2). Catalysed by fumarate hydratase, class I: 138318799.
  D-Glucose 1-phosphate <=> alpha-D-Glucose 6-phosphate (R00959, EC 5.4.2.2). Catalysed by phosphoglucomutase: 138325851; phosphoglucomutase / phosphopentomutase: 138328084.
  alpha-D-Glucose 6-phosphate <=> beta-D-Glucose 6-phosphate (R02739, EC 5.1.3.15, 5.3.1.9). Catalysed by glucose-6-phosphate 1-epimerase: 138333894; glucose-6-phosphate isomerase: 138315235.
  beta-D-Glucose 6-phosphate <=> D-Glucono-1,5-lactone 6-phosphate. beta-D-Glucose 6-phosphate + NADP+ <=> D-Glucono-1,5-lactone 6-phosphate + NADPH + H+ (R02736, EC 1.1.1.363, 1.1.1.49). Catalysed by glucose-6-phosphate 1-dehydrogenase: 138336283; hexose-6-phosphate dehydrogenase: 138330053.
  D-Glucono-1,5-lactone 6-phosphate <=> 6-Phospho-D-gluconate. D-Glucono-1,5-lactone 6-phosphate + H2O <=> 6-Phospho-D-gluconate (R02035, EC 3.1.1.31). Catalysed by 6-phosphogluconolactonase: 138321125; hexose-6-phosphate dehydrogenase: 138330053.
  6-Phospho-D-gluconate <=> D-Ribulose 5-phosphate. 6-Phospho-D-gluconate + NADP+ <=> D-Ribulose 5-phosphate + CO2 + NADPH + H+ (R01528, EC 1.1.1.44). Catalysed by 6-phosphogluconate dehydrogenase: 138316998.
  6-Phospho-D-gluconate <=> D-Ribulose 5-phosphate. 6-Phospho-D-gluconate + NAD+ <=> D-Ribulose 5-phosphate + CO2 + NADH + H+ (R10221, EC 1.1.1.343). Catalysed by 6-phosphogluconate dehydrogenase: 138316998.
  beta-D-Glucose 6-phosphate <=> D-Glucono-1,5-lactone 6-phosphate. beta-D-Glucose 6-phosphate + NAD+ <=> D-Glucono-1,5-lactone 6-phosphate + NADH + H+ (R10907, EC 1.1.1.363). Catalysed by glucose-6-phosphate 1-dehydrogenase: 138336283.
  alpha-D-Glucose 6-phosphate <=> beta-D-Fructose 6-phosphate (R02740, EC 5.3.1.9). Catalysed by glucose-6-phosphate isomerase: 138315235.
  alpha-D-Glucose 6-phosphate <=> D-Fructose 6-phosphate (R13199, EC 5.3.1.9). Catalysed by glucose-6-phosphate isomerase: 138315235.
  D-Glucose 1-phosphate <=> D-Glucose 6-phosphate (R08639, EC 5.4.2.2). Catalysed by phosphoglucomutase: 138325851.
  D-Glucose 6-phosphate <=> D-Glucose. ATP + D-Glucose <=> ADP + D-Glucose 6-phosphate (R00299, EC 2.7.1.1). Catalysed by hexokinase: 138330404, 138335403, 138335519.
  D-Glucono-1,5-lactone <=> D-Gluconic acid. D-Glucono-1,5-lactone + H2O <=> D-Gluconic acid (R01519, EC 3.1.1.17). Catalysed by gluconolactonase: 138319191, 138325207, 138325214, 138325215, 138325216, 138326296, 138326297, 138328801.
  D-Gluconic acid <=> 6-Phospho-D-gluconate. ATP + D-Gluconic acid <=> ADP + 6-Phospho-D-gluconate (R01737, EC 2.7.1.12). Catalysed by gluconokinase: 138333240.
  D-Glucose 6-phosphate <=> D-Glucose. D-Glucose 6-phosphate + H2O <=> D-Glucose + Orthophosphate (R00303, EC 3.1.3.9). Catalysed by glucose-6-phosphatase: 138329588.
  D-Glucose 6-phosphate <=> D-Fructose 6-phosphate (R00771, EC 5.3.1.9). Catalysed by glucose-6-phosphate isomerase: 138315235.
  D-Glucose 6-phosphate <=> 1D-myo-Inositol 3-phosphate (R07324, EC 5.5.1.4). Catalysed by myo-inositol-1-phosphate synthase: 138308829.
  1D-myo-Inositol 3-phosphate <=> myo-Inositol. 1D-myo-Inositol 3-phosphate + H2O <=> myo-Inositol + Orthophosphate (R01187, EC 3.1.3.25). Catalysed by myo-inositol-1(or 4)-monophosphatase: 138316121.
  myo-Inositol <=> 2,4,6/3,5-Pentahydroxycyclohexanone. myo-Inositol + NAD+ <=> 2,4,6/3,5-Pentahydroxycyclohexanone + NADH + H+ (R01183, EC 1.1.1.18). Catalysed by myo-inositol 2-dehydrogenase / D-chiro-inositol 1-dehydrogenase: 138307204, 138314409, 138315948.
  Starch <=> D-Glucose 1-phosphate. Starch + Orthophosphate <=> Amylose + D-Glucose 1-phosphate (R02111, EC 2.4.1.1). Catalysed by glycogen phosphorylase: 138318677, 138333654; glycogen debranching enzyme: 138325788.
  Starch <=> Maltose + Dextrin. Starch <=> Dextrin + Maltose (R02112, EC 3.2.1.1). Catalysed by alpha-amylase: 138309697, 138328298.
  Maltodextrin <=> Maltose. Maltodextrin + H2O <=> Maltose (R11262, EC 3.2.1.1). Catalysed by alpha-amylase: 138309697, 138328298.
  alpha,alpha-Trehalose <=> D-Glucose. alpha,alpha-Trehalose + H2O <=> 2 D-Glucose (R00010, EC 3.2.1.28). Catalysed by alpha,alpha-trehalase: 138317828.
  Succinate <=> Succinyl-CoA. GTP + Succinate + CoA <=> GDP + Orthophosphate + Succinyl-CoA (R00432, EC 6.2.1.4). Catalysed by succinyl-CoA synthetase alpha subunit: 138334677; succinyl-CoA synthetase beta subunit: 138308340, 138336567.
  Succinate <=> Succinyl-CoA. ITP + Succinate + CoA <=> IDP + Orthophosphate + Succinyl-CoA (R00727, EC 6.2.1.4). Catalysed by succinyl-CoA synthetase alpha subunit: 138334677; succinyl-CoA synthetase beta subunit: 138308340, 138336567.
  Succinate <=> Fumarate. Quinone + Succinate <=> Hydroquinone + Fumarate (R02164, EC 1.3.5.1). Catalysed by succinate dehydrogenase (ubiquinone) flavoprotein subunit: 138309728; succinate dehydrogenase (ubiquinone) iron-sulfur subunit: 138316768; succinate dehydrogenase (ubiquinone) cytochrome b560 subunit: 138317603.
  L-Threonine <=> Glycine. L-Threonine <=> Glycine + Acetaldehyde (R00751, EC 4.1.2.48). Catalysed by threonine aldolase: 138323285.
  L-Threonine <=> 2-Oxobutanoate. L-Threonine <=> 2-Oxobutanoate + Ammonia (R00996, EC 4.3.1.19). Catalysed by threonine dehydratase: 138326076; L-serine/L-threonine ammonia-lyase: 138331315, 138331317.
  Fe-coproporphyrin III <=> Coproporphyrin III. Fe-coproporphyrin III + 2 H+ <=> Coproporphyrin III + Fe2+ (R11329, EC 4.99.1.9). Catalysed by protoporphyrin/coproporphyrin ferrochelatase: 138305894.
  Aminofructose 6-phosphate <=> Iminoerythrose 4-phosphate. Aminofructose 6-phosphate + D-Ribose 5-phosphate <=> Iminoerythrose 4-phosphate + Sedoheptulose 7-phosphate (R06590, EC 2.2.1.1). Catalysed by transketolase: 138336151.
  Cadaverine <=> 5-Aminopentanal. Cadaverine + H2O + Oxygen <=> 5-Aminopentanal + Ammonia + Hydrogen peroxide (R06740, EC 1.4.3.21). Catalysed by primary-amine oxidase: 138324362.
  AMP <=> ADP. ADP + H2O <=> AMP + Orthophosphate (R00122, EC 3.6.1.5). Catalysed by apyrase: 138334874.
  AMP <=> ADP. ATP + AMP <=> 2 ADP (R00127, EC 2.7.4.3). Catalysed by adenylate kinase: 138308919, 138318314, 138318316, 138321740; adenylate kinase: 138333062; adenylate/nucleoside-diphosphate kinase: 138336070.
  AMP <=> IMP. AMP + H2O <=> IMP + Ammonia (R00181, EC 3.5.4.6). Catalysed by AMP deaminase: 138317337.
  IMP <=> 1-(5'-Phosphoribosyl)-5-formamido-4-imidazolecarboxamide. IMP + H2O <=> 1-(5'-Phosphoribosyl)-5-formamido-4-imidazolecarboxamide (R01127, EC 3.5.4.10). Catalysed by phosphoribosylaminoimidazolecarboxamide formyltransferase / IMP cyclohydrolase: 138320796.
  IMP <=> Xanthosine 5'-phosphate. IMP + NAD+ + H2O <=> Xanthosine 5'-phosphate + NADH + H+ (R01130, EC 1.1.1.205). Catalysed by IMP dehydrogenase: 138304743.
  Xanthosine 5'-phosphate <=> Xanthine. Xanthosine 5'-phosphate + Diphosphate <=> Xanthine + 5-Phospho-alpha-D-ribose 1-diphosphate (R02142, EC 2.4.2.8). Catalysed by hypoxanthine phosphoribosyltransferase: 138314282.
  Xanthosine 5'-phosphate <=> Xanthosine. Xanthosine 5'-phosphate + H2O <=> Xanthosine + Orthophosphate (R02719, EC 3.1.3.5). Catalysed by 5'-nucleotidase: 138312694, 138315490, 138323250, 138334744, 138335211; 5'-nucleotidase: 138306637, 138324088.
  Xanthosine <=> Xanthine. Xanthosine + Orthophosphate <=> Xanthine + alpha-D-Ribose 1-phosphate (R02297, EC 2.4.2.1). Catalysed by purine-nucleoside phosphorylase: 138308850, 138315196.
  AMP <=> ADP. Nucleoside triphosphate + AMP <=> NDP + ADP (R00333, EC 2.7.4.10). Catalysed by nucleoside-triphosphate--adenylate kinase: 138326017.
  L-Asparagine <=> L-Aspartate. L-Asparagine + H2O <=> L-Aspartate + Ammonia (R00485, EC 3.5.1.1). Catalysed by L-asparaginase / beta-aspartyl-peptidase: 138318475.
  Sulfate <=> Adenylyl sulfate. ATP + Sulfate <=> Diphosphate + Adenylyl sulfate (R00529, EC 2.7.7.4). Catalysed by 3'-phosphoadenosine 5'-phosphosulfate synthase: 138323577.
  L-Asparagine <=> L-Aspartate. ATP + L-Aspartate + L-Glutamine + H2O <=> AMP + Diphosphate + L-Asparagine + L-Glutamate (R00578, EC 6.3.5.4). Catalysed by asparagine synthase (glutamine-hydrolysing): 138314359, 138314360, 138325777, 138326499.
  N-Acetylornithine <=> L-Ornithine. N-Acetylornithine + H2O <=> Acetate + L-Ornithine (R00669, EC 3.5.1.14). Catalysed by aminoacylase: 138336799.
  Ethanol <=> Acetaldehyde. Ethanol + NADP+ <=> Acetaldehyde + NADPH + H+ (R00746, EC 1.1.1.2). Catalysed by alcohol dehydrogenase (NADP+): 138307370.
  Ethanol <=> Acetaldehyde. Ethanol + NAD+ <=> Acetaldehyde + NADH + H+ (R00754, EC 1.1.1.1). Catalysed by S-(hydroxymethyl)glutathione dehydrogenase / alcohol dehydrogenase: 138323401.
  5-Phosphoribosylamine <=> 5-Phospho-alpha-D-ribose 1-diphosphate. 5-Phosphoribosylamine + Diphosphate + L-Glutamate <=> L-Glutamine + 5-Phospho-alpha-D-ribose 1-diphosphate + H2O (R01072, EC 2.4.2.14). Catalysed by amidophosphoribosyltransferase: 138327722.
  L-Leucine <=> 4-Methyl-2-oxopentanoate. L-Leucine + 2-Oxoglutarate <=> 4-Methyl-2-oxopentanoate + L-Glutamate (R01090, EC 2.6.1.42). Catalysed by branched-chain amino acid aminotransferase: 138330027, 138330392.
  Butanoyl-CoA <=> Crotonoyl-CoA. Butanoyl-CoA + FAD <=> FADH2 + Crotonoyl-CoA (R01175, EC 1.3.3.6, 1.3.8.1, 1.3.8.7). Catalysed by acyl-CoA oxidase: 138304629, 138308468, 138308670, 138308802, 138309439, 138309815, 138309823, 138309862, 138330541; butyryl-CoA dehydrogenase: 138332365; acyl-CoA dehydrogenase: 138321746; short-chain 2-methylacyl-CoA dehydrogenase: 138335314.
  alpha-D-Glucose <=> beta-D-Glucose (R01602, EC 5.1.3.3). Catalysed by aldose 1-epimerase: 138318615, 138319281, 138319283.
  beta-D-Glucose <=> beta-D-Glucose 6-phosphate. ATP + beta-D-Glucose <=> ADP + beta-D-Glucose 6-phosphate (R01600, EC 2.7.1.1). Catalysed by hexokinase: 138330404, 138335403, 138335519.
  beta-D-Glucose <=> beta-D-Glucose 6-phosphate. beta-D-Glucose + ADP <=> beta-D-Glucose 6-phosphate + AMP (R09086, EC 2.7.1.147). Catalysed by ADP-dependent glucokinase: 138318307, 138333566.
  alpha-D-Glucose <=> alpha-D-Glucose 6-phosphate. ATP + alpha-D-Glucose <=> ADP + alpha-D-Glucose 6-phosphate (R01786, EC 2.7.1.1). Catalysed by hexokinase: 138330404, 138335403, 138335519.
  (S)-3-Hydroxybutanoyl-CoA <=> Acetoacetyl-CoA. (S)-3-Hydroxybutanoyl-CoA + NAD+ <=> Acetoacetyl-CoA + NADH + H+ (R01975, EC 1.1.1.35). Catalysed by 3-hydroxyacyl-CoA dehydrogenase: 138324124; enoyl-CoA hydratase / 3-hydroxyacyl-CoA dehydrogenase / 3,2-trans-enoyl-CoA isomerase: 138314499.
  2-Hexaprenyl-3-methyl-5-hydroxy-6-methoxy-1,4-benzoquinone <=> Ubiquinone-6. 2-Hexaprenyl-3-methyl-5-hydroxy-6-methoxy-1,4-benzoquinone + S-Adenosyl-L-methionine <=> Ubiquinone-6 + S-Adenosyl-L-homocysteine (R02175, EC 2.1.1.64). Catalysed by polyprenyldihydroxybenzoate methyltransferase / 3-demethylubiquinol 3-O-methyltransferase: 138323601.
  Bilirubin <=> Bilirubin beta-diglucuronide. 2 UDP-glucuronate + Bilirubin <=> 2 UDP + Bilirubin beta-diglucuronide (R02389, EC 2.4.1.17). Catalysed by glucuronosyltransferase: 138306297, 138310186, 138319731, 138322138, 138326830.
  Bilirubin beta-diglucuronide <=> D-Urobilinogen. Bilirubin beta-diglucuronide + 2 H2O + 3 Reduced acceptor <=> D-Urobilinogen + 2 D-Glucuronate + 3 Acceptor (R04979, EC 3.2.1.31). Catalysed by beta-glucuronidase: 138331461, 138331463.
  Bilirubin <=> Biliverdin. Bilirubin + NAD+ <=> Biliverdin + NADH + H+ (R02391, EC 1.3.1.24). Catalysed by biliverdin reductase: 138313914, 138334241.
  Bilirubin <=> Biliverdin. Bilirubin + NADP+ <=> Biliverdin + NADPH + H+ (R02393, EC 1.3.1.24). Catalysed by biliverdin reductase: 138313914, 138334241.
  Prunasin <=> Mandelonitrile. Prunasin + H2O <=> Mandelonitrile + D-Glucose (R02558, EC 3.2.1.21). Catalysed by beta-glucosidase: 138324969, 138325000, 138326778.
  Long-chain acyl-CoA <=> Long-chain fatty acid. Long-chain acyl-CoA + H2O <=> Long-chain fatty acid + CoA (R09450, EC 3.1.2.2). Catalysed by acyl-coenzyme A thioesterase 1/2/4: 138318198, 138318199.
  Long-chain acyl-CoA <=> Long-chain alcohol. Long-chain acyl-CoA + 2 NADPH + 2 H+ <=> Long-chain alcohol + 2 NADP+ + CoA (R10104, EC 1.2.1.84). Catalysed by alcohol-forming fatty acyl-CoA reductase: 138330177, 138330179, 138330220.
  Prunasin <=> Amygdalin. Prunasin + D-Glucose <=> Amygdalin + H2O (R02985, EC 3.2.1.21). Catalysed by beta-glucosidase: 138324969, 138325000, 138326778.
  (S)-3-Hydroxybutanoyl-CoA <=> Crotonoyl-CoA. (S)-3-Hydroxybutanoyl-CoA <=> Crotonoyl-CoA + H2O (R03026, EC 4.2.1.17). Catalysed by enoyl-CoA hydratase: 138323622; enoyl-CoA hydratase / 3-hydroxyacyl-CoA dehydrogenase / 3,2-trans-enoyl-CoA isomerase: 138314499.
  (S)-2-Methylbutanoyl-CoA <=> 2-Methylbut-2-enoyl-CoA. (S)-2-Methylbutanoyl-CoA + Acceptor <=> 2-Methylbut-2-enoyl-CoA + Reduced acceptor (R03172, EC 1.3.8.1, 1.3.8.5, 1.3.8.7). Catalysed by butyryl-CoA dehydrogenase: 138332365; acyl-CoA dehydrogenase: 138321746; short-chain 2-methylacyl-CoA dehydrogenase: 138335314.
  Links (S)-2-Methylbutanoyl-CoA and CoA. (S)-2-Methylbutanoyl-CoA + Enzyme N6-(dihydrolipoyl)lysine <=> CoA + [Dihydrolipoyllysine-residue (2-methylpropanoyl)transferase] S-(2-methylbutanoyl)dihydrolipoyllysine (R03174, EC 2.3.1.168). Catalysed by 2-oxoisovalerate dehydrogenase E2 component (dihydrolipoyl transacylase): 138324733.
  Lathosterol <=> 5alpha-Cholest-8-en-3beta-ol (R03353, EC 5.3.3.5). Catalysed by cholestenol Delta-isomerase: 138336914.
  5-Phosphoribosylamine <=> 5'-Phosphoribosylglycinamide. ATP + 5-Phosphoribosylamine + Glycine <=> ADP + Orthophosphate + 5'-Phosphoribosylglycinamide (R04144, EC 6.3.4.13). Catalysed by phosphoribosylamine--glycine ligase / phosphoribosylglycinamide formyltransferase / phosphoribosylformylglycinamidine cyclo-ligase: 138320079.
  5'-Phosphoribosylglycinamide <=> 5'-Phosphoribosyl-N-formylglycinamide. 10-Formyltetrahydrofolate + 5'-Phosphoribosylglycinamide <=> Tetrahydrofolate + 5'-Phosphoribosyl-N-formylglycinamide (R04325, EC 2.1.2.2). Catalysed by phosphoribosylamine--glycine ligase / phosphoribosylglycinamide formyltransferase / phosphoribosylformylglycinamidine cyclo-ligase: 138320079.
  5'-Phosphoribosyl-N-formylglycinamide <=> 2-(Formamido)-N1-(5'-phosphoribosyl)acetamidine. ATP + 5'-Phosphoribosyl-N-formylglycinamide + L-Glutamine + H2O <=> ADP + Orthophosphate + 2-(Formamido)-N1-(5'-phosphoribosyl)acetamidine + L-Glutamate (R04463, EC 6.3.5.3). Catalysed by phosphoribosylformylglycinamidine synthase: 138328407.
  2-(Formamido)-N1-(5'-phosphoribosyl)acetamidine <=> Aminoimidazole ribotide. ATP + 2-(Formamido)-N1-(5'-phosphoribosyl)acetamidine <=> ADP + Orthophosphate + Aminoimidazole ribotide (R04208, EC 6.3.3.1). Catalysed by phosphoribosylamine--glycine ligase / phosphoribosylglycinamide formyltransferase / phosphoribosylformylglycinamidine cyclo-ligase: 138320079.
  1-(5-Phospho-D-ribosyl)-5-amino-4-imidazolecarboxylate <=> Aminoimidazole ribotide. 1-(5-Phospho-D-ribosyl)-5-amino-4-imidazolecarboxylate <=> Aminoimidazole ribotide + CO2 (R04209, EC 4.1.1.21). Catalysed by phosphoribosylaminoimidazole carboxylase / phosphoribosylaminoimidazole-succinocarboxamide synthase: 138327724.
  1-(5-Phospho-D-ribosyl)-5-amino-4-imidazolecarboxylate <=> 1-(5'-Phosphoribosyl)-5-amino-4-(N-succinocarboxamide)-imidazole. ATP + 1-(5-Phospho-D-ribosyl)-5-amino-4-imidazolecarboxylate + L-Aspartate <=> ADP + Orthophosphate + 1-(5'-Phosphoribosyl)-5-amino-4-(N-succinocarboxamide)-imidazole (R04591, EC 6.3.2.6). Catalysed by phosphoribosylaminoimidazole carboxylase / phosphoribosylaminoimidazole-succinocarboxamide synthase: 138327724.
  1-(5'-Phosphoribosyl)-5-amino-4-(N-succinocarboxamide)-imidazole <=> 1-(5'-Phosphoribosyl)-5-amino-4-imidazolecarboxamide. 1-(5'-Phosphoribosyl)-5-amino-4-(N-succinocarboxamide)-imidazole <=> Fumarate + 1-(5'-Phosphoribosyl)-5-amino-4-imidazolecarboxamide (R04559, EC 4.3.2.2). Catalysed by adenylosuccinate lyase: 138313853, 138314456.
  1-(5'-Phosphoribosyl)-5-amino-4-imidazolecarboxamide <=> 1-(5'-Phosphoribosyl)-5-formamido-4-imidazolecarboxamide. 10-Formyltetrahydrofolate + 1-(5'-Phosphoribosyl)-5-amino-4-imidazolecarboxamide <=> Tetrahydrofolate + 1-(5'-Phosphoribosyl)-5-formamido-4-imidazolecarboxamide (R04560, EC 2.1.2.3). Catalysed by phosphoribosylaminoimidazolecarboxamide formyltransferase / IMP cyclohydrolase: 138320796.
  (2S,3S)-3-Hydroxy-2-methylbutanoyl-CoA <=> 2-Methylacetoacetyl-CoA. (2S,3S)-3-Hydroxy-2-methylbutanoyl-CoA + NAD+ <=> 2-Methylacetoacetyl-CoA + NADH + H+ (R04203, EC 1.1.1.178, 1.1.1.35). Catalysed by 3-hydroxyacyl-CoA dehydrogenase: 138324124; enoyl-CoA hydratase / 3-hydroxyacyl-CoA dehydrogenase / 3,2-trans-enoyl-CoA isomerase: 138314499; 3-hydroxyacyl-CoA dehydrogenase / 3-hydroxy-2-methylbutyryl-CoA dehydrogenase: 138336929.
  (2S,3S)-3-Hydroxy-2-methylbutanoyl-CoA <=> 2-Methylbut-2-enoyl-CoA. (2S,3S)-3-Hydroxy-2-methylbutanoyl-CoA <=> 2-Methylbut-2-enoyl-CoA + H2O (R04204, EC 4.2.1.17). Catalysed by enoyl-CoA hydratase: 138323622; enoyl-CoA hydratase / 3-hydroxyacyl-CoA dehydrogenase / 3,2-trans-enoyl-CoA isomerase: 138314499.
  Chlorophyllide <=> Chlorophyll a. Chlorophyll a + H2O <=> Chlorophyllide + Phytol (R05618, EC 3.1.1.14). Catalysed by chlorophyllase: 138314926.
  Chlorophyllide b <=> Chlorophyll b. Chlorophyll b + H2O <=> Chlorophyllide b + Phytol (R09068, EC 3.1.1.14). Catalysed by chlorophyllase: 138314926.
  Lathosterol <=> 7-Dehydrocholesterol. Lathosterol + 2 Ferrocytochrome b5 + Oxygen + 2 H+ <=> 7-Dehydrocholesterol + 2 Ferricytochrome b5 + 2 H2O (R07215, EC 1.14.19.20). Catalysed by Delta7-sterol 5-desaturase: 138317509, 138320897.
  1,7-Dimethylxanthine <=> 1,7-Dimethyluric acid. 1,7-Dimethylxanthine + Oxygen + H2O <=> 1,7-Dimethyluric acid + Hydrogen peroxide (R07977, EC 1.17.3.2). Catalysed by xanthine dehydrogenase/oxidase: 138307938, 138310641, 138318466, 138321278, 138322284, 138329561.
  alpha-D-Glucose <=> alpha-D-Glucose 6-phosphate. alpha-D-Glucose + ADP <=> alpha-D-Glucose 6-phosphate + AMP (R09085, EC 2.7.1.147). Catalysed by ADP-dependent glucokinase: 138318307, 138333566.
  Very-long-chain (3R)-3-hydroxyacyl-CoA <=> Very-long-chain 3-oxoacyl-CoA. Very-long-chain (3R)-3-hydroxyacyl-CoA + NADP+ <=> Very-long-chain 3-oxoacyl-CoA + NADPH + H+ (R10826, EC 1.1.1.330). Catalysed by 17beta-estradiol 17-dehydrogenase / very-long-chain 3-oxoacyl-CoA reductase: 138329480.
  Very-long-chain (3R)-3-hydroxyacyl-CoA <=> Very-long-chain trans-2,3-dehydroacyl-CoA. Very-long-chain (3R)-3-hydroxyacyl-CoA <=> Very-long-chain trans-2,3-dehydroacyl-CoA + H2O (R10827, EC 4.2.1.134). Catalysed by very-long-chain (3R)-3-hydroxyacyl-CoA dehydratase: 138309537, 138333232.
  Very-long-chain trans-2,3-dehydroacyl-CoA <=> Very-long-chain acyl-CoA. Very-long-chain acyl-CoA + NADP+ <=> Very-long-chain trans-2,3-dehydroacyl-CoA + NADPH + H+ (R10828, EC 1.3.1.93). Catalysed by very-long-chain enoyl-CoA reductase: 138325250.
  UDP-glucose <=> D-Glucose 1-phosphate. UTP + D-Glucose 1-phosphate <=> Diphosphate + UDP-glucose (R00289, EC 2.7.7.9). Catalysed by UTP--glucose-1-phosphate uridylyltransferase: 138319330.
  UDP-glucose <=> Amylose. UDP-glucose + Amylose <=> UDP + Amylose (R00292, EC 2.4.1.11). Catalysed by glycogen synthase: 138329265; glycogenin: 138307773.
  D-Fructose <=> D-Fructose 6-phosphate. ATP + D-Fructose <=> ADP + D-Fructose 6-phosphate (R00760, EC 2.7.1.1). Catalysed by hexokinase: 138330404, 138335403, 138335519.
  Sucrose <=> D-Fructose. Sucrose + H2O <=> D-Fructose + D-Glucose (R00801, EC 3.2.1.10, 3.2.1.20, 3.2.1.48). Catalysed by alpha-glucosidase: 138327584, 138328455; sucrase-isomaltase: 138308261; maltase-glucoamylase: 138325418; lysosomal alpha-glucosidase: 138322944.
  (S)-3-Methyl-2-oxopentanoic acid + Enzyme N6-(lipoyl)lysine <=> [Dihydrolipoyllysine-residue (2-methylpropanoyl)transferase] S-(2-methylbutanoyl)dihydrolipoyllysine + CO2 (R04225, EC 1.2.4.4). Catalysed by 2-oxoisovalerate dehydrogenase E1 component subunit alpha: 138318498; 2-oxoisovalerate dehydrogenase E1 component subunit beta: 138327956.
  Episterol + 2 Ferrocytochrome b5 + Oxygen + 2 H+ <=> 5,7,24(28)-Ergostatrienol + 2 Ferricytochrome b5 + 2 H2O (R07505). Catalysed by Delta7-sterol 5-desaturase: 138317509, 138320897.
  Enzyme N6-(dihydrolipoyl)lysine + NAD+ <=> Enzyme N6-(lipoyl)lysine + NADH + H+ (R07618, EC 1.8.1.4). Catalysed by dihydrolipoyl dehydrogenase: 138336859.

Other genes on the map:
  138329583: pyruvate dehydrogenase protein X component, mitochondrial-like [K13997]
  138325678: inositol monophosphatase 3-like [K15759; EC 3.1.3.7]
  138306702: uncharacterized protein [K20247; EC 4.4.1.36]
  138306716: uncharacterized protein [K20247; EC 4.4.1.36]
  138306750: uncharacterized protein [K20247; EC 4.4.1.36]
  138321310: uncharacterized protein [K20247; EC 4.4.1.36]
  138328459: uncharacterized protein isoform X1 [K20247; EC 4.4.1.36]

Modules complete in this genome:
  C10-C20 isoprenoid biosynthesis, non-plant eukaryotes (M00367)
  C5 isoprenoid biosynthesis, mevalonate pathway (M00095)
  Heme biosynthesis, animals and fungi, glycine => heme (M00868)
